Pathway: Efferocytosis - Ketogulonicigenium vulgare WSH-001
KEGG pathway kvl04148
Organism: Ketogulonicigenium vulgare WSH-001 (Prokaryotes > Bacteria > Alphaproteobacteria > Ketogulonicigenium)
Genes are placed on KEGG's reference pathway by orthology. The organism may not use every step.
Class: Cellular Processes > Transport and catabolism

## Genes
KVU_1200: Ornithine decarboxylase [K01581; EC 4.1.1.17]
petA (KVU_2317): Ubiquinol-cytochrome c reductase iron-sulfur subunit [K00411; EC 7.1.1.8]

## Compounds on the reference map, across all species
ATP; NAD+; S-Adenosyl-L-methionine; D-Glucose; L-Arginine; L-Methionine; UTP; L-Ornithine; Putrescine; Fatty acid; (S)-Lactate; Cholesterol; Prostaglandin E2; Cholesterol ester; Phosphatidylserine; 1-Acyl-sn-glycero-3-phosphocholine; Sphingosine 1-phosphate; Lipoxin A4; 25-Hydroxycholesterol; Cholest-5-ene-3beta,26-diol; Resolvin D1

## Related pathways
Glycolysis / Gluconeogenesis
